A KEGG organism pathway
Organism: Solidesulfovibrio carbinolicus (Prokaryotes > Bacteria > Thermodesulfobacteriota > Solidesulfovibrio) (part 4 of 6)
Projected from a reference pathway through KEGG orthologs, so not all of it need apply to this organism.

Reaction sequence 59
5) Adenylated molybdopterin <=> Molybdoenzyme molybdenum cofactor. Adenylated molybdopterin + Molybdate <=> Molybdoenzyme molybdenum cofactor + AMP + H2O (R09735, EC 2.10.1.1). Catalysed by molybdopterin molybdotransferase: C3Y92_15510, C3Y92_15530.

Reaction sequence 60 (genes listed for only part of it)
1) AMP <=> IMP. Reaction R00181. No gene is listed for this step.
2) IMP <=> Inosine. IMP + H2O <=> Inosine + Orthophosphate (R01126, EC 3.1.3.5). Catalysed by 5'/3'-nucleotidase: surE (C3Y92_02765); 5'-nucleotidase / UDP-sugar diphosphatase: C3Y92_01290.
3) From the substrate of step 1: AMP <=> Adenosine. AMP + H2O <=> Adenosine + Orthophosphate (R00183, EC 3.1.3.5). Catalysed by 5'/3'-nucleotidase: surE; 5'-nucleotidase / UDP-sugar diphosphatase: C3Y92_01290.
4) Adenosine <=> Inosine. Adenosine + H2O <=> Inosine + Ammonia (R01560, EC 3.5.4.4). Catalysed by purine-nucleoside/S-methyl-5'-thioadenosine phosphorylase / adenosine deaminase: C3Y92_11190.
5) Inosine <=> Hypoxanthine. Inosine + Orthophosphate <=> Hypoxanthine + alpha-D-Ribose 1-phosphate (R01863, EC 2.4.2.1). Catalysed by purine-nucleoside phosphorylase: C3Y92_14730; purine-nucleoside/S-methyl-5'-thioadenosine phosphorylase / adenosine deaminase: C3Y92_11190.
6) Hypoxanthine <=> Xanthine. Reaction R01768 or R01769. No gene is listed for this step.
7) Xanthine <=> Urate. Reaction R02103 or R02107. No gene is listed for this step.

Reaction sequence 61
1) Chorismate <=> Prephenate (R01715, EC 5.4.99.5). Catalysed by chorismate mutase / prephenate dehydratase: C3Y92_17730.
2) Prephenate <=> 3-(4-Hydroxyphenyl)pyruvate. Prephenate + NAD+ <=> 3-(4-Hydroxyphenyl)pyruvate + CO2 + NADH + H+ (R01728, EC 1.3.1.12). Catalysed by prephenate dehydrogenase: C3Y92_17740.
3) 3-(4-Hydroxyphenyl)pyruvate <=> L-Tyrosine. L-Tyrosine + 2-Oxoglutarate <=> 3-(4-Hydroxyphenyl)pyruvate + L-Glutamate (R00734, EC 2.6.1.1, 2.6.1.9). Catalysed by aspartate aminotransferase: C3Y92_19775; histidinol-phosphate aminotransferase: hisC; aspartate aminotransferase: C3Y92_04630.

Reaction sequence 62 (genes listed for only part of it)
1) L-Glutamate <=> 4-Aminobutanoate. Reaction R00261. No gene is listed for this step.
2) 4-Aminobutanoate <=> Succinate semialdehyde. 4-Aminobutanoate + 2-Oxoglutarate <=> Succinate semialdehyde + L-Glutamate (R01648, EC 2.6.1.19). Catalysed by 4-aminobutyrate aminotransferase / (S)-3-amino-2-methylpropionate transaminase / 5-aminovalerate transaminase: gabT (C3Y92_10900).
3) Succinate semialdehyde <=> Succinate. Succinate semialdehyde + NAD+ + H2O <=> Succinate + NADH + H+ (R00713, EC 1.2.1.16). Catalysed by succinate-semialdehyde dehydrogenase / glutarate-semialdehyde dehydrogenase: C3Y92_07950. Alternatively: Succinate semialdehyde + NADP+ + H2O <=> Succinate + NADPH + H+ (R00714, EC 1.2.1.16, 1.2.1.79). Catalysed by succinate-semialdehyde dehydrogenase / glutarate-semialdehyde dehydrogenase: C3Y92_07950.

Reaction sequence 63 (genes listed for only part of it)
1) L-Methionine <=> S-Adenosyl-L-methionine. Orthophosphate + Diphosphate + S-Adenosyl-L-methionine <=> ATP + L-Methionine + H2O (R00177, EC 2.5.1.6). Catalysed by S-adenosylmethionine synthetase: C3Y92_02095.
2) S-Adenosyl-L-methionine <=> S-Adenosyl-L-homocysteine. S-Adenosyl-L-methionine + DNA cytosine <=> S-Adenosyl-L-homocysteine + 5-Methylcytosine in DNA (R04858, EC 2.1.1.37). Catalysed by DNA (cytosine-5)-methyltransferase 1: C3Y92_05795.
3) S-Adenosyl-L-homocysteine <=> L-Homocysteine. S-Adenosyl-L-homocysteine + H2O <=> Adenosine + L-Homocysteine (R00192, EC 3.13.2.1). Catalysed by adenosylhomocysteinase: C3Y92_01405.
4) L-Serine + L-Homocysteine <=> L-Cystathionine. Reaction R01290. No gene is listed for this step.

Reaction sequence 64 (genes listed for only part of it)
1) Tetrahydrofolate <=> 5,10-Methylenetetrahydrofolate. 5,10-Methylenetetrahydrofolate + Glycine + H2O <=> Tetrahydrofolate + L-Serine (R00945, EC 2.1.2.1). Catalysed by glycine hydroxymethyltransferase: glyA (C3Y92_02690), glyA (C3Y92_06205).
2) 5,10-Methylenetetrahydrofolate <=> 5,10-Methenyltetrahydrofolate. 5,10-Methylenetetrahydrofolate + NADP+ <=> 5,10-Methenyltetrahydrofolate + NADPH (R01220, EC 1.5.1.5). Catalysed by methylenetetrahydrofolate dehydrogenase (NADP+) / methenyltetrahydrofolate cyclohydrolase: C3Y92_04445.
3) 5,10-Methenyltetrahydrofolate <=> 10-Formyltetrahydrofolate. 5,10-Methenyltetrahydrofolate + H2O <=> 10-Formyltetrahydrofolate + H+ (R01655, EC 3.5.4.9). Catalysed by methylenetetrahydrofolate dehydrogenase (NADP+) / methenyltetrahydrofolate cyclohydrolase: C3Y92_04445.
4) 10-Formyltetrahydrofolate <=> Tetrahydrofolate. Reaction R00943. No gene is listed for this step.

Reaction sequence 65 (genes listed for only part of it)
1) L-Valine <=> 3-Methyl-2-oxobutanoic acid. Reaction R01214 (C3Y92_11680, C3Y92_13555), as in step 5 of reaction sequence 4.
2) 3-Methyl-2-oxobutanoic acid <=> 2-Dehydropantoate. 5,10-Methylenetetrahydrofolate + 3-Methyl-2-oxobutanoic acid + H2O <=> Tetrahydrofolate + 2-Dehydropantoate (R01226, EC 2.1.2.11). Catalysed by 3-methyl-2-oxobutanoate hydroxymethyltransferase: panB (C3Y92_11765).
3) 2-Dehydropantoate <=> (R)-Pantoate. Reaction R02472. No gene is listed for this step.
4) New starting compound: L-Aspartate <=> beta-Alanine. Reaction R00489. No gene is listed for this step.
5) (R)-Pantoate + beta-Alanine <=> Pantothenate. ATP + (R)-Pantoate + beta-Alanine <=> AMP + Diphosphate + Pantothenate (R02473, EC 6.3.2.1). Catalysed by pantoate--beta-alanine ligase: C3Y92_02090.

Reaction sequence 66 (genes listed for only part of it)
1) Pyruvate <=> (R)-2-Methylmalate. Reaction R07399. No gene is listed for this step.
2) (R)-2-Methylmalate <=> 2-Methylmaleate. (R)-2-Methylmalate <=> 2-Methylmaleate + H2O (R03896, EC 4.2.1.35). Catalysed by 3-isopropylmalate/(R)-2-methylmalate dehydratase large subunit: leuC; 3-isopropylmalate/(R)-2-methylmalate dehydratase small subunit: leuD.
3) 2-Methylmaleate <=> D-erythro-3-Methylmalate. 2-Methylmaleate + H2O <=> D-erythro-3-Methylmalate (R03898, EC 4.2.1.35). Catalysed by 3-isopropylmalate/(R)-2-methylmalate dehydratase large subunit: leuC; 3-isopropylmalate/(R)-2-methylmalate dehydratase small subunit: leuD.
4) D-erythro-3-Methylmalate <=> 2-Oxobutanoate. 2-Oxobutanoate + CO2 + NADH + H+ <=> D-erythro-3-Methylmalate + NAD+ (R00994, EC 1.1.1.85). Catalysed by 3-isopropylmalate dehydrogenase: leuB.

Reaction sequence 67 (genes listed for only part of it)
1) D-Glucose 1-phosphate <=> ADP-glucose. Reaction R00948. No gene is listed for this step.
2) ADP-glucose <=> Amylose. ADP-glucose + Amylose <=> ADP + Amylose (R02421, EC 2.4.1.21). Catalysed by starch synthase: C3Y92_11010.
3) Amylose <=> Starch (R02110, EC 2.4.1.18). Catalysed by 1,4-alpha-glucan branching enzyme: C3Y92_01570, C3Y92_11005.
4) Starch <=> Maltodextrin. Starch + n H2O <=> (n+1) Maltodextrin (R11261, EC 3.2.1.68). Catalysed by isoamylase: C3Y92_14015.
5) Maltodextrin <=> 1-alpha-D-[(1->4)-alpha-D-Glucosyl](n-1)-alpha-D-glucopyranoside. Reaction R01824. No gene is listed for this step.
6) 1-alpha-D-[(1->4)-alpha-D-Glucosyl](n-1)-alpha-D-glucopyranoside <=> alpha,alpha-Trehalose. Reaction R11256. No gene is listed for this step.

Reaction sequence 68 (genes listed for only part of it)
1) L-Arginine <=> Agmatine. L-Arginine <=> Agmatine + CO2 (R00566, EC 4.1.1.19). Catalysed by arginine decarboxylase: C3Y92_11240.
2) Agmatine <=> Putrescine. Reaction R01157. No gene is listed for this step.
3) New starting compound: S-Adenosyl-L-methionine <=> S-Adenosylmethioninamine. Reaction R00178. No gene is listed for this step.
4) S-Adenosylmethioninamine + Putrescine <=> Spermidine. S-Adenosylmethioninamine + Putrescine <=> 5'-Methylthioadenosine + Spermidine (R01920, EC 2.5.1.16). Catalysed by spermidine synthase: C3Y92_11250.

Reaction sequence 69
1) Starch <=> D-Glucose 1-phosphate. Starch + Orthophosphate <=> Amylose + D-Glucose 1-phosphate (R02111, EC 2.4.1.1). Catalysed by glycogen phosphorylase: C3Y92_00230, C3Y92_18205, C3Y92_19675; 4-alpha-glucanotransferase: malQ (C3Y92_01565).
2) D-Glucose 1-phosphate <=> D-Glucose 6-phosphate (R08639, EC 5.4.2.2). Catalysed by phosphoglucomutase: C3Y92_11715; phosphomannomutase / phosphoglucomutase: C3Y92_12555.

Reaction sequence 70 (genes listed for only part of it)
1) dTDP-4-oxo-6-deoxy-D-glucose <=> dTDP-3,4-dioxo-2,6-dideoxy-D-glucose. dTDP-4-oxo-6-deoxy-D-glucose <=> dTDP-3,4-dioxo-2,6-dideoxy-D-glucose + H2O (R05518, EC 4.2.1.159). Catalysed by dTDP-4-dehydro-6-deoxy-alpha-D-glucopyranose 2,3-dehydratase: C3Y92_16665.
2) dTDP-3,4-dioxo-2,6-dideoxy-D-glucose <=> dTDP-4-oxo-2,6-dideoxy-D-glucose. dTDP-3,4-dioxo-2,6-dideoxy-D-glucose + NADPH + H+ <=> dTDP-4-oxo-2,6-dideoxy-D-glucose + NADP+ (R05526, EC 1.1.1.384). Catalysed by dTDP-3,4-didehydro-2,6-dideoxy-alpha-D-glucose 3-reductase: C3Y92_16660.
3) dTDP-4-oxo-2,6-dideoxy-D-glucose <=> dTDP-4-oxo-2,6-dideoxy-L-mannose. Reaction R08597. No gene is listed for this step.
4) dTDP-4-oxo-2,6-dideoxy-L-mannose <=> dTDP-L-olivose. Reaction R06434. No gene is listed for this step.

Reaction sequence 71 (genes listed for only part of it)
1) GMP <=> Guanosine. GMP + H2O <=> Guanosine + Orthophosphate (R01227, EC 3.1.3.5). Catalysed by 5'/3'-nucleotidase: surE; 5'-nucleotidase / UDP-sugar diphosphatase: C3Y92_01290.
2) Guanosine <=> Guanine. Guanosine + Orthophosphate <=> Guanine + alpha-D-Ribose 1-phosphate (R02147, EC 2.4.2.1). Catalysed by purine-nucleoside phosphorylase: C3Y92_14730; purine-nucleoside/S-methyl-5'-thioadenosine phosphorylase / adenosine deaminase: C3Y92_11190.
3) Guanine <=> Xanthine. Reaction R01676. No gene is listed for this step.
4) Xanthine <=> Urate. Reaction R02103 or R02107. No gene is listed for this step.

Reaction sequence 72 (genes listed for only part of it)
1) Sedoheptulose 7-phosphate <=> D-glycero-alpha-D-manno-Heptose 7-phosphate (R09769, EC 5.3.1.28). Catalysed by D-sedoheptulose 7-phosphate isomerase: C3Y92_16415, C3Y92_20325.
2) D-glycero-alpha-D-manno-Heptose 7-phosphate <=> D-glycero-alpha-D-manno-Heptose 1,7-bisphosphate. Reaction R09770. No gene is listed for this step.
3) D-glycero-alpha-D-manno-Heptose 1,7-bisphosphate <=> D-glycero-alpha-D-manno-Heptose 1-phosphate. D-glycero-alpha-D-manno-Heptose 1,7-bisphosphate + H2O <=> D-glycero-alpha-D-manno-Heptose 1-phosphate + Orthophosphate (R09771, EC 3.1.3.83). Catalysed by D-glycero-D-manno-heptose 1,7-bisphosphate phosphatase: C3Y92_00680.
4) D-glycero-alpha-D-manno-Heptose 1-phosphate <=> GDP-D-glycero-alpha-D-manno-heptose. Reaction R09772. No gene is listed for this step.

Reaction sequence 73 (genes listed for only part of it)
1) UDP-N-acetyl-alpha-D-glucosamine <=> UDP-N-acetyl-2-amino-2-deoxy-D-glucuronate. UDP-N-acetyl-alpha-D-glucosamine + 2 NAD+ + H2O <=> UDP-N-acetyl-2-amino-2-deoxy-D-glucuronate + 2 NADH + 2 H+ (R00421, EC 1.1.1.136). Catalysed by UDP-N-acetyl-D-glucosamine/UDP-N-acetyl-D-galactosamine dehydrogenase: C3Y92_04080.
2) UDP-N-acetyl-2-amino-2-deoxy-D-glucuronate <=> UDP-N-acetyl-D-galactosaminuronic acid. Reaction R08706. No gene is listed for this step.
3) From the substrate of step 1: UDP-N-acetyl-alpha-D-glucosamine <=> UDP-N-acetyl-D-galactosamine. Reaction R00418. No gene is listed for this step.
4) UDP-N-acetyl-D-galactosamine <=> UDP-N-acetyl-D-galactosaminuronic acid. UDP-N-acetyl-D-galactosamine + 2 NAD+ + H2O <=> UDP-N-acetyl-D-galactosaminuronic acid + 2 NADH + 2 H+ (R06894, EC 1.1.1.-). Catalysed by UDP-N-acetyl-D-glucosamine/UDP-N-acetyl-D-galactosamine dehydrogenase: C3Y92_04080.

Further reactions
  (25R)-3alpha,7alpha,12alpha-Trihydroxy-5beta-cholestan-26-oyl-CoA <=> (25S)-3alpha,7alpha,12alpha-Trihydroxy-5beta-cholestan-26-oyl-CoA (R08734, EC 5.1.99.4). Catalysed by alpha-methylacyl-CoA racemase: C3Y92_16050.
  (25R)-3alpha,7alpha-Dihydroxy-5beta-cholestanoyl-CoA <=> (25S)-3alpha,7alpha-Dihydroxy-5beta-cholestanoyl-CoA (R08739, EC 5.1.99.4). Catalysed by alpha-methylacyl-CoA racemase: C3Y92_16050.
  2-Hydroxymuconate <=> gamma-Oxalocrotonate (R03966, EC 5.3.2.6). Catalysed by 4-oxalocrotonate tautomerase: C3Y92_12205.
  4-Hydroxy-2-oxopentanoate <=> Pyruvate + Acetaldehyde. Acetaldehyde + Pyruvate <=> 4-Hydroxy-2-oxopentanoate (R00750, EC 4.1.3.39). Catalysed by 4-hydroxy 2-oxovalerate aldolase: C3Y92_09180.
  2-Hydroxy-5-methyl-cis,cis-muconate <=> 2-Oxo-5-methyl-cis-muconate (R05389, EC 5.3.2.6). Catalysed by 4-oxalocrotonate tautomerase: C3Y92_12205.
  2-Oxoglutarate <=> L-Glutamate. L-Glutamate + NADP+ + H2O <=> 2-Oxoglutarate + Ammonia + NADPH + H+ (R00248, EC 1.4.1.13). Catalysed by glutamate synthase (NADPH) large chain: C3Y92_19825; glutamate synthase (NADPH) small chain: gltA (C3Y92_04740), C3Y92_06680.
  D-Erythrose 4-phosphate + Glycerone phosphate <=> Sedoheptulose 1,7-bisphosphate. Sedoheptulose 1,7-bisphosphate <=> Glycerone phosphate + D-Erythrose 4-phosphate (R01829, EC 4.1.2.13). Catalysed by fructose-bisphosphate aldolase, class II: C3Y92_19605; fructose-bisphosphate aldolase, class I: C3Y92_01955, C3Y92_17365.
  5'-Methylthioadenosine <=> S-Methyl-5-thio-D-ribose 1-phosphate. 5'-Methylthioadenosine + Orthophosphate <=> Adenine + S-Methyl-5-thio-D-ribose 1-phosphate (R01402, EC 2.4.2.28). Catalysed by 5'-methylthioadenosine phosphorylase: mtnP (C3Y92_12000); purine-nucleoside/S-methyl-5'-thioadenosine phosphorylase / adenosine deaminase: C3Y92_11190.
  S-Methyl-5-thio-D-ribose 1-phosphate <=> S-Methyl-5-thio-D-ribulose 1-phosphate (R04420, EC 5.3.1.23). Catalysed by methylthioribose-1-phosphate isomerase: mtnA (C3Y92_06445).
  trans-Anhydromevalonate 5-phosphate <=> Isopentenyl phosphate. trans-Anhydromevalonate 5-phosphate <=> Isopentenyl phosphate + CO2 (R12895, EC 4.1.1.126). Catalysed by flavin prenyltransferase: C3Y92_05130, C3Y92_05145.
  5-Aminopentanoate <=> 5-Oxopentanoate. 5-Aminopentanoate + 2-Oxoglutarate <=> 5-Oxopentanoate + L-Glutamate (R02274, EC 2.6.1.48). Catalysed by 4-aminobutyrate aminotransferase / (S)-3-amino-2-methylpropionate transaminase / 5-aminovalerate transaminase: gabT.
  5-Oxopentanoate <=> Glutarate. 5-Oxopentanoate + NAD+ + H2O <=> Glutarate + NADH + H+ (R02401, EC 1.2.1.20). Catalysed by succinate-semialdehyde dehydrogenase / glutarate-semialdehyde dehydrogenase: C3Y92_07950.
  (S)-2-Hydroxyglutarate <=> 2-Oxoglutarate. (S)-2-Hydroxyglutarate + Quinone <=> 2-Oxoglutarate + Hydroquinone (R12217, EC 1.1.5.13). Catalysed by (S)-2-hydroxyglutarate dehydrogenase: C3Y92_00675.
  Delta1-Piperideine-2-carboxylate <=> L-Pipecolate. L-Pipecolate + NADP+ <=> Delta1-Piperideine-2-carboxylate + NADPH + H+ (R02203, EC 1.5.1.1). Catalysed by 1-piperideine-2-carboxylate/1-pyrroline-2-carboxylate reductase [NAD(P)H]: C3Y92_12855.
  L-2-Aminoadipate <=> 2-Oxoadipate. L-2-Aminoadipate + 2-Oxoglutarate <=> 2-Oxoadipate + L-Glutamate (R01939, EC 2.6.1.39). Catalysed by 2-aminoadipate transaminase: C3Y92_03610.
  Hydroxypyruvate <=> D-Glycerate. D-Glycerate + NAD+ <=> Hydroxypyruvate + NADH + H+ (R01388, EC 1.1.1.26). Catalysed by glyoxylate reductase: C3Y92_17190.
  D-Glycerate <=> 2-Phospho-D-glycerate. D-Glycerate + ATP <=> 2-Phospho-D-glycerate + ADP (R08572, EC 2.7.1.165). Catalysed by glycerate 2-kinase: C3Y92_12975.
  Lipid A disaccharide <=> 2,3,2'3'-Tetrakis(3-hydroxytetradecanoyl)-D-glucosaminyl-1,6-beta-D-glucosamine 1,4'-bisphosphate. ATP + Lipid A disaccharide <=> ADP + 2,3,2'3'-Tetrakis(3-hydroxytetradecanoyl)-D-glucosaminyl-1,6-beta-D-glucosamine 1,4'-bisphosphate (R04657, EC 2.7.1.130). Catalysed by tetraacyldisaccharide 4'-kinase: C3Y92_19295.
  L-Glutamate <=> L-Glutamyl-tRNA(Glu). tRNA(Glu) + L-Glutamate + ATP <=> L-Glutamyl-tRNA(Glu) + Diphosphate + AMP (R05578, EC 6.1.1.17). Catalysed by glutamyl-tRNA synthetase: C3Y92_02750.
  Glycolate + Oxygen <=> Glyoxylate + Hydrogen peroxide (R00475, EC 1.1.3.15). Catalysed by glycolate dehydrogenase FAD-linked subunit: C3Y92_06635, C3Y92_09510, C3Y92_16720; glycolate dehydrogenase iron-sulfur subunit: C3Y92_09505, C3Y92_16725.
  Glyoxylate + L-Glutamate <=> 2-Oxoglutarate + Glycine. Glycine + 2-Oxoglutarate <=> Glyoxylate + L-Glutamate (R00372, EC 2.6.1.-). Catalysed by 2-aminoadipate transaminase: C3Y92_03610.
  Glyoxylate <=> Glycine. L-Alanine + Glyoxylate <=> Pyruvate + Glycine (R00369, EC 2.6.1.-). Catalysed by 2-aminoadipate transaminase: C3Y92_03610.
  L-Tyrosine <=> Iminoglycine. L-Tyrosine + S-Adenosyl-L-methionine + Reduced acceptor <=> Iminoglycine + 4-Cresol + 5'-Deoxyadenosine + L-Methionine + Acceptor (R10246, EC 4.1.99.19). Catalysed by 2-iminoacetate synthase: C3Y92_05405.
  Demethylmenaquinol <=> Menaquinol. Demethylmenaquinol + S-Adenosyl-L-methionine <=> Menaquinol + S-Adenosyl-L-homocysteine (R09736, EC 2.1.1.163). Catalysed by demethylmenaquinone methyltransferase / 2-methoxy-6-polyprenyl-1,4-benzoquinol methylase: C3Y92_04090, C3Y92_16930.
  Phenylacetic acid <=> Phenylacetyl-CoA. ATP + Phenylacetic acid + CoA <=> AMP + Diphosphate + Phenylacetyl-CoA (R02539, EC 6.2.1.30). Catalysed by phenylacetate-CoA ligase: C3Y92_04285, C3Y92_11740, C3Y92_17860.
  2-(1,2-Epoxy-1,2-dihydrophenyl)acetyl-CoA <=> 2-Oxepin-2(3H)-ylideneacetyl-CoA (R09837, EC 5.3.3.18). Catalysed by 2-(1,2-epoxy-1,2-dihydrophenyl)acetyl-CoA isomerase: C3Y92_15150.
  3-Oxo-5,6-dehydrosuberyl-CoA <=> 5-Carboxy-2-pentenoyl-CoA. 3-Oxo-5,6-dehydrosuberyl-CoA + CoA <=> 5-Carboxy-2-pentenoyl-CoA + Acetyl-CoA (R09839, EC 2.3.1.223). Catalysed by 2-(1,2-epoxy-1,2-dihydrophenyl)acetyl-CoA isomerase: C3Y92_15150.
  L-Formylkynurenine <=> L-Kynurenine. L-Formylkynurenine + H2O <=> Formate + L-Kynurenine (R01959, EC 3.5.1.9). Catalysed by arylformamidase: C3Y92_10320.
  (Z)-But-2-ene-1,2,3-tricarboxylate <=> (2S,3R)-3-Hydroxybutane-1,2,3-tricarboxylate. (2S,3R)-3-Hydroxybutane-1,2,3-tricarboxylate <=> (Z)-But-2-ene-1,2,3-tricarboxylate + H2O (R04425, EC 4.2.1.99). Catalysed by aconitate hydratase A / 2-methylisocitrate dehydratase: C3Y92_03145.
  L-Leucine <=> 4-Methyl-2-oxopentanoate. L-Leucine + 2-Oxoglutarate <=> 4-Methyl-2-oxopentanoate + L-Glutamate (R01090, EC 2.6.1.42). Catalysed by branched-chain amino acid aminotransferase: C3Y92_11680, C3Y92_13555.
  Oxaloacetate <=> L-Aspartate. L-Aspartate + 2-Oxoglutarate <=> Oxaloacetate + L-Glutamate (R00355, EC 2.6.1.1). Catalysed by aspartate aminotransferase: C3Y92_19775; aspartate aminotransferase: C3Y92_04630.
  CO2 <=> Formylmethanofuran. Formylmethanofuran + 2 Oxidized ferredoxin + H2O <=> Methanofuran + 2 Reduced ferredoxin + CO2 + 2 H+ (R03015, EC 1.2.7.12). Catalysed by formylmethanofuran dehydrogenase subunit E: C3Y92_10300, C3Y92_16365.
  Coenzyme M 7-mercaptoheptanoylthreonine-phosphate heterodisulfide <=> Coenzyme B + Coenzyme M. Coenzyme B + Coenzyme M + 2 Oxidized ferredoxin <=> Coenzyme M 7-mercaptoheptanoylthreonine-phosphate heterodisulfide + 2 Reduced ferredoxin + 2 H+ (R11931, EC 1.8.7.3). Catalysed by heterodisulfide reductase subunit A2: C3Y92_00565, C3Y92_10630; heterodisulfide reductase subunit B2: C3Y92_00560; heterodisulfide reductase subunit C2: C3Y92_00555.
  Coenzyme M 7-mercaptoheptanoylthreonine-phosphate heterodisulfide <=> Coenzyme B + Coenzyme M. Coenzyme B + Coenzyme M + 2 Coenzyme F420 + 2 Reduced ferredoxin + 2 H+ <=> Coenzyme M 7-mercaptoheptanoylthreonine-phosphate heterodisulfide + 2 Reduced coenzyme F420 + 2 Oxidized ferredoxin (R11928, EC 1.8.98.4). Catalysed by heterodisulfide reductase subunit A2: C3Y92_00565, C3Y92_10630; heterodisulfide reductase subunit B2: C3Y92_00560; heterodisulfide reductase subunit C2: C3Y92_00555.
  Coenzyme M 7-mercaptoheptanoylthreonine-phosphate heterodisulfide <=> Coenzyme B + Coenzyme M. Coenzyme B + Coenzyme M + 2 Reduced ferredoxin + 2 H+ <=> Coenzyme M 7-mercaptoheptanoylthreonine-phosphate heterodisulfide + 2 Oxidized ferredoxin + 2 Hydrogen (R11943, EC 1.8.98.5). Catalysed by heterodisulfide reductase subunit A2: C3Y92_00565, C3Y92_10630; heterodisulfide reductase subunit B2: C3Y92_00560; heterodisulfide reductase subunit C2: C3Y92_00555; F420-non-reducing hydrogenase iron-sulfur subunit: C3Y92_00570.
  Coenzyme M 7-mercaptoheptanoylthreonine-phosphate heterodisulfide <=> Coenzyme B + Coenzyme M. Coenzyme B + Coenzyme M + 2 Reduced ferredoxin + 2 CO2 + 2 H+ <=> Coenzyme M 7-mercaptoheptanoylthreonine-phosphate heterodisulfide + 2 Oxidized ferredoxin + 2 Formate (R11944, EC 1.8.98.6). Catalysed by heterodisulfide reductase subunit A2: C3Y92_00565, C3Y92_10630; heterodisulfide reductase subunit B2: C3Y92_00560; heterodisulfide reductase subunit C2: C3Y92_00555; F420-non-reducing hydrogenase iron-sulfur subunit: C3Y92_00570.
  Anthraniloyl-CoA <=> 2-Methylquinolin-4-ol. Anthraniloyl-CoA + 2 Malonyl-CoA <=> 2-Methylquinolin-4-ol + 3 CO2 + 3 CoA (R12049, EC 2.3.1.-). Catalysed by acyl carrier protein: C3Y92_02700.
  Indoleglycerol phosphate <=> Indole. Indoleglycerol phosphate <=> Indole + D-Glyceraldehyde 3-phosphate (R02340, EC 4.2.1.20). Catalysed by tryptophan synthase alpha chain: C3Y92_17780; tryptophan synthase beta chain: trpB; tryptophan synthase beta chain: C3Y92_08960.
  D-4'-Phosphopantothenate <=> (R)-4'-Phosphopantothenoyl-L-cysteine. CTP + D-4'-Phosphopantothenate + L-Cysteine <=> CMP + Diphosphate + (R)-4'-Phosphopantothenoyl-L-cysteine (R04231, EC 6.3.2.5). Catalysed by phosphopantothenoylcysteine decarboxylase / phosphopantothenate---cysteine ligase: coaBC (C3Y92_00035).
  (R)-4'-Phosphopantothenoyl-L-cysteine <=> Pantetheine 4'-phosphate. (R)-4'-Phosphopantothenoyl-L-cysteine <=> Pantetheine 4'-phosphate + CO2 (R03269, EC 4.1.1.36). Catalysed by phosphopantothenoylcysteine decarboxylase / phosphopantothenate---cysteine ligase: coaBC.
  Pantetheine 4'-phosphate <=> Dephospho-CoA. ATP + Pantetheine 4'-phosphate <=> Diphosphate + Dephospho-CoA (R03035, EC 2.7.7.3). Catalysed by pantetheine-phosphate adenylyltransferase: C3Y92_10415.
  Nitrogen <=> Ammonia. 16 ATP + Nitrogen + 8 Reduced ferredoxin + 8 H+ + 16 H2O <=> 16 Orthophosphate + 16 ADP + 8 Oxidized ferredoxin + 2 Ammonia + Hydrogen (R05185, EC 1.18.6.1). Catalysed by nitrogenase molybdenum-iron protein alpha chain: nifD (C3Y92_09815); nitrogenase iron protein NifH: nifH (C3Y92_09830); nitrogenase molybdenum-iron protein beta chain: nifK (C3Y92_09810).
  Acetate <=> Acetyl-CoA. ATP + Acetate + CoA <=> AMP + Diphosphate + Acetyl-CoA (R00235, EC 6.2.1.1). Catalysed by acetyl-CoA synthetase: acs (C3Y92_08090), C3Y92_09050, acs (C3Y92_17095).
  CO2 <=> CO. CO + H2O + 2 Oxidized ferredoxin <=> CO2 + 2 Reduced ferredoxin + 2 H+ (R07157, EC 1.2.7.4). Catalysed by anaerobic carbon-monoxide dehydrogenase catalytic subunit: cooS (C3Y92_11905).
  CO2 <=> Formate. CO2 + Hydrogen <=> Formate (R12754, EC 1.17.98.5, 1.17.98.-). Catalysed by iron hydrogenase HydA2: C3Y92_01375.
  5,10-Methylenetetrahydrofolate <=> 5-Methyltetrahydrofolate. 5-Methyltetrahydrofolate + NAD+ <=> 5,10-Methylenetetrahydrofolate + NADH + H+ (R07168, EC 1.5.1.54). Catalysed by methylenetetrahydrofolate reductase (NADH): metF (C3Y92_13565).
  O-Phospho-4-hydroxy-L-threonine <=> 2-Amino-3-oxo-4-phosphonooxybutyrate. O-Phospho-4-hydroxy-L-threonine + NAD+ <=> 2-Amino-3-oxo-4-phosphonooxybutyrate + NADH + H+ (R05681, EC 1.1.1.262). Catalysed by 4-hydroxythreonine-4-phosphate dehydrogenase: pdxA (C3Y92_11000).
  2-Amino-3-oxo-4-phosphonooxybutyrate <=> 3-Amino-2-oxopropyl phosphate. 2-Amino-3-oxo-4-phosphonooxybutyrate <=> 3-Amino-2-oxopropyl phosphate + CO2 (R07406, EC 1.1.1.262). Catalysed by 4-hydroxythreonine-4-phosphate dehydrogenase: pdxA.
  3-Amino-2-oxopropyl phosphate <=> Pyridoxine phosphate. 3-Amino-2-oxopropyl phosphate + 1-Deoxy-D-xylulose 5-phosphate <=> Pyridoxine phosphate + Orthophosphate + 2 H2O (R05838, EC 2.6.99.2). Catalysed by pyridoxine 5-phosphate synthase: C3Y92_12655.
  Thiamin monophosphate <=> Thiamine. Thiamin monophosphate + H2O <=> Thiamine + Orthophosphate (R02135, EC 3.1.3.1, 3.1.3.100). Catalysed by alkaline phosphatase: C3Y92_16220; ribosome biogenesis GTPase / thiamine phosphate phosphatase: rsgA (C3Y92_03865).
  UDP-N-acetyl-alpha-D-glucosamine <=> UDP-2-acetamido-2,6-dideoxy-beta-L-arabino-hexos-4-ulose. UDP-N-acetyl-alpha-D-glucosamine <=> UDP-2-acetamido-2,6-dideoxy-beta-L-arabino-hexos-4-ulose + H2O (R09697, EC 4.2.1.115). Catalysed by UDP-N-acetylglucosamine 4,6-dehydratase: pseB (C3Y92_20390).
  (S)-Malate <=> Glyoxylate. (S)-Malate + CoA <=> Acetyl-CoA + H2O + Glyoxylate (R00472, EC 2.3.3.9). Catalysed by malate synthase: C3Y92_12470.
  L-Threonine <=> 2-Oxobutanoate. L-Threonine <=> 2-Oxobutanoate + Ammonia (R00996, EC 4.3.1.19). Catalysed by threonine dehydratase: C3Y92_17470.
  L-Cystathionine <=> L-Cysteine. L-Cystathionine + H2O <=> L-Cysteine + Ammonia + 2-Oxobutanoate (R01001, EC 4.4.1.1). Catalysed by cystathionine gamma-lyase: C3Y92_16230.
  7,8-Dihydroneopterin 3'-triphosphate <=> 6-Pyruvoyltetrahydropterin. 7,8-Dihydroneopterin 3'-triphosphate <=> 6-Pyruvoyltetrahydropterin + Triphosphate (R04286, EC 4.2.3.12). Catalysed by 6-pyruvoyltetrahydropterin/6-carboxytetrahydropterin synthase: C3Y92_07625, C3Y92_14235.
  (5-Formylfuran-3-yl)methyl phosphate <=> [5-(Aminomethyl)furan-3-yl]methyl phosphate. (5-Formylfuran-3-yl)methyl phosphate + L-Alanine <=> [5-(Aminomethyl)furan-3-yl]methyl phosphate + Pyruvate (R11038, EC 2.6.1.108). Catalysed by (5-formylfuran-3-yl)methyl phosphate transaminase: C3Y92_19395.
  Ammonia <=> L-Glutamine. ATP + L-Glutamate + Ammonia <=> ADP + Orthophosphate + L-Glutamine (R00253, EC 6.3.1.2). Catalysed by glutamine synthetase: C3Y92_15645, C3Y92_17390.
  Pseudaminic acid <=> CMP-pseudaminic acid. Pseudaminic acid + CTP <=> CMP-pseudaminic acid + Diphosphate (R09843, EC 2.7.7.81). Catalysed by pseudaminic acid cytidylyltransferase: pseF (C3Y92_09205), pseF (C3Y92_20345).
  (2R)-O-Phospho-3-sulfolactate <=> (2R)-3-Sulfolactate. (2R)-O-Phospho-3-sulfolactate + H2O <=> (2R)-3-Sulfolactate + Orthophosphate (R05789, EC 3.1.3.71). Catalysed by 2-phosphosulfolactate phosphatase: C3Y92_01040.
  D-Glyceraldehyde <=> D-Glycerate. D-Glyceraldehyde + H2O + Oxidized ferredoxin <=> D-Glycerate + H+ + Reduced ferredoxin (R08571, EC 1.2.7.5). Catalysed by aldehyde:ferredoxin oxidoreductase: C3Y92_00790, C3Y92_10930, C3Y92_10990, C3Y92_15385.
  O-Phospho-L-homoserine <=> L-Threonine. O-Phospho-L-homoserine + H2O <=> L-Threonine + Orthophosphate (R01466, EC 4.2.3.1). Catalysed by threonine synthase: thrC (C3Y92_12495).
  Pantothenate <=> D-4'-Phosphopantothenate. ATP + Pantothenate <=> ADP + D-4'-Phosphopantothenate (R03018, EC 2.7.1.33). Catalysed by type III pantothenate kinase: C3Y92_15195.
  Palmitoyl-CoA <=> 3-Dehydrosphinganine. Palmitoyl-CoA + L-Serine <=> 3-Dehydrosphinganine + CoA + CO2 (R01281, EC 2.3.1.50). Catalysed by serine palmitoyltransferase: C3Y92_01700.
  dTDP-3,4-dioxo-2,6-dideoxy-D-glucose <=> dTDP-3-amino-2,3,6-trideoxy-4-keto-D-glucose. dTDP-3,4-dioxo-2,6-dideoxy-D-glucose + L-Glutamate <=> dTDP-3-amino-2,3,6-trideoxy-4-keto-D-glucose + 2-Oxoglutarate (R06631, EC 2.6.1.-). Catalysed by dTDP-3-amino-2,3,6-trideoxy-4-keto-D-glucose/dTDP-3-amino-3,4,6-trideoxy-alpha-D-glucose/dTDP-2,6-dideoxy-D-kanosamine transaminase: C3Y92_16655.
  L-Serine <=> Pyruvate. L-Serine <=> Pyruvate + Ammonia (R00220, EC 4.3.1.17, 4.3.1.19). Catalysed by L-serine dehydratase: C3Y92_13830; threonine dehydratase: C3Y92_17470.
  8-Amino-7-(carboxyamino)nonanoate <=> Dethiobiotin. 8-Amino-7-(carboxyamino)nonanoate + ATP <=> Dethiobiotin + ADP + Orthophosphate (R12934, EC 6.3.3.3). Catalysed by dethiobiotin synthetase: bioD.
  CDP-3,6-dideoxy-D-glucose <=> CDP-3,6-dideoxy-D-mannose (R04266, EC 5.1.3.10). Catalysed by CDP-paratose 2-epimerase: C3Y92_03590, C3Y92_03595.
  L-Glutamate + L-Cysteine <=> gamma-L-Glutamyl-L-cysteine. ATP + L-Glutamate + L-Cysteine <=> ADP + Orthophosphate + gamma-L-Glutamyl-L-cysteine (R00894, EC 6.3.2.2). Catalysed by glutamate---cysteine ligase / carboxylate-amine ligase: C3Y92_10885.
  Decaprenol phosphate + UDP-N-acetyl-D-glucosamine <=> GlcNAc-pyrophosphoryldecaprenol. UDP-N-acetyl-D-glucosamine + Decaprenol phosphate <=> UMP + GlcNAc-pyrophosphoryldecaprenol (R12075, EC 2.7.8.35). Catalysed by UDP-GlcNAc:undecaprenyl-phosphate/decaprenyl-phosphate GlcNAc-1-phosphate transferase: C3Y92_17940.
  1D-myo-Inositol 3-phosphate <=> myo-Inositol. 1D-myo-Inositol 3-phosphate + H2O <=> myo-Inositol + Orthophosphate (R01187, EC 3.1.3.25). Catalysed by myo-inositol-1(or 4)-monophosphatase: C3Y92_08360.
  3-Deoxy-D-manno-octulosonate 8-phosphate <=> 3-Deoxy-D-manno-octulosonate. 3-Deoxy-D-manno-octulosonate 8-phosphate + H2O <=> 3-Deoxy-D-manno-octulosonate + Orthophosphate (R03350, EC 3.1.3.45). Catalysed by 3-deoxy-D-manno-octulosonate 8-phosphate phosphatase (KDO 8-P phosphatase): C3Y92_11955.
  (S)-Malate <=> Pyruvate + CO2. (S)-Malate + NADP+ <=> Pyruvate + CO2 + NADPH + H+ (R00216, EC 1.1.1.40). Catalysed by malate dehydrogenase (oxaloacetate-decarboxylating)(NADP+): C3Y92_04735.
  1-Acyl-sn-glycerol 3-phosphate <=> Phosphatidate. Phosphatidate + CoA <=> 1-Acyl-sn-glycerol 3-phosphate + Acyl-CoA (R02241, EC 2.3.1.51). Catalysed by 1-acyl-sn-glycerol-3-phosphate acyltransferase: C3Y92_03665.
  dTDP-3-oxo-4,6-dideoxy-D-glucose <=> dTDP-3-amino-3,4,6-trideoxy-D-glucose. dTDP-3-oxo-4,6-dideoxy-D-glucose + L-Glutamate <=> dTDP-3-amino-3,4,6-trideoxy-D-glucose + 2-Oxoglutarate (R06426, EC 2.6.1.106). Catalysed by dTDP-3-amino-2,3,6-trideoxy-4-keto-D-glucose/dTDP-3-amino-3,4,6-trideoxy-alpha-D-glucose/dTDP-2,6-dideoxy-D-kanosamine transaminase: C3Y92_16655.
  dTDP-3-oxo-2,6-dideoxy-D-glucose <=> dTDP-2,6-dideoxy-D-kanosamine (R08928). Catalysed by dTDP-3-amino-2,3,6-trideoxy-4-keto-D-glucose/dTDP-3-amino-3,4,6-trideoxy-alpha-D-glucose/dTDP-2,6-dideoxy-D-kanosamine transaminase: C3Y92_16655.
  (S)-1-Pyrroline-5-carboxylate <=> L-Proline. L-Proline + NAD+ <=> (S)-1-Pyrroline-5-carboxylate + NADH + H+ (R01248, EC 1.5.1.2). Catalysed by pyrroline-5-carboxylate reductase: proC.
  O-Phospho-L-serine <=> L-Serine. O-Phospho-L-serine + H2O <=> L-Serine + Orthophosphate (R00582, EC 3.1.3.3). Catalysed by phosphoserine phosphatase: serB (C3Y92_05395).
  Prephenate <=> Phenylpyruvate. Prephenate <=> Phenylpyruvate + H2O + CO2 (R01373, EC 4.2.1.51). Catalysed by chorismate mutase / prephenate dehydratase: C3Y92_17730.
  Phenylpyruvate <=> L-Phenylalanine. L-Phenylalanine + 2-Oxoglutarate <=> Phenylpyruvate + L-Glutamate (R00694, EC 2.6.1.1, 2.6.1.9). Catalysed by aspartate aminotransferase: C3Y92_19775; histidinol-phosphate aminotransferase: hisC; aspartate aminotransferase: C3Y92_04630.
  L-Arogenate <=> L-Phenylalanine. L-Arogenate <=> L-Phenylalanine + H2O + CO2 (R00691, EC 4.2.1.51). Catalysed by chorismate mutase / prephenate dehydratase: C3Y92_17730.
  Nitrite <=> Ammonia. Ammonia + 2 H2O + 6 Ferricytochrome c <=> Nitrite + 6 Ferrocytochrome c + 6 H+ (R05712, EC 1.7.2.2). Catalysed by nitrite reductase (cytochrome c-552): C3Y92_17155; cytochrome c nitrite reductase small subunit: nrfH (C3Y92_17160).

The pathway described above: Metabolic pathways - Solidesulfovibrio carbinolicus
KEGG pathway dcb01100
